Pathway: Biosynthesis of nucleotide sugars - Litorimonas sp. RW-G-Af-16
KEGG pathway lij01250
Organism: Litorimonas sp. RW-G-Af-16 (Prokaryotes > Bacteria > Alphaproteobacteria > Litorimonas)
Derived from the reference map by orthology, which does not show that the pathway is active here.
Only part of this genome's gene assignments is listed here.
Class: Pathway map

Reactions:
alpha-D-Glucosamine 1-phosphate => N-Acetyl-alpha-D-glucosamine 1-phosphate. Acetyl-CoA + alpha-D-Glucosamine 1-phosphate <=> CoA + N-Acetyl-alpha-D-glucosamine 1-phosphate (R05332, EC 2.3.1.157). Catalysed by bifunctional UDP-N-acetylglucosamine pyrophosphorylase / glucosamine-1-phosphate N-acetyltransferase: glmU (ACJ3XI_06125).
N-Acetyl-alpha-D-glucosamine 1-phosphate => UDP-N-acetyl-alpha-D-glucosamine. UTP + N-Acetyl-alpha-D-glucosamine 1-phosphate <=> Diphosphate + UDP-N-acetyl-alpha-D-glucosamine (R00416, EC 2.7.7.23). Catalysed by bifunctional UDP-N-acetylglucosamine pyrophosphorylase / glucosamine-1-phosphate N-acetyltransferase: glmU.
